EMBL GEMs Solobacterium moorei DSM 22971: Cofactor and Prosthetic Group Biosynthesis
Organism: Solobacterium moorei DSM 22971
58 reactions and 36 genes.
The model file names no subsystems; reactions are grouped by the subsystem or pathway that their identifiers have in BiGG, VMH, KEGG or MetaCyc, so a group may be only a fragment of its pathway.

1. 4-amino-2-methyl-5-phosphomethylpyrimidine synthetase
   5-amino-1-(5-phospho-D-ribosyl)imidazole + H2O -> 4-Amino-2-methyl-5-phosphomethylpyrimidine + 2 Formate + 4 H+  (cytosol)

2. Phosphomethylpyrimidine kinase, EC 2.7.4.7
   4-Amino-2-methyl-5-phosphomethylpyrimidine + ATP -> 2-Methyl-4-amino-5-hydroxymethylpyrimidine diphosphate + ADP  (cytosol)
   Genes: RGT18_RS12715 [WP_028077357_1]

3. 2-Methyl-4-amino-5-hydroxymethylpyrimidine diphosphatase
   2-Methyl-4-amino-5-hydroxymethylpyrimidine diphosphate + H2O -> 4-Amino-2-methyl-5-phosphomethylpyrimidine + H+ + Phosphate  (cytosol)
   Genes: RGT18_RS06285 [WP_028077569_1] or RGT18_RS06575 [WP_028078224_1]

4. Thiamine-phosphate diphosphorylase, EC 2.5.1.3
   2-Methyl-4-amino-5-hydroxymethylpyrimidine diphosphate + 4-Methyl-5-(2-phosphoethyl)-thiazole + H+ -> Diphosphate + Thiamin monophosphate  (cytosol)

5. Thiamine-phosphate kinase, EC 2.7.4.16
   ATP + Thiamin monophosphate -> ADP + Thiamine diphosphate  (cytosol)

6. Thiamin pyrophosphatase, EC 3.6.1.15
   H2O + Thiamine diphosphate -> H+ + Phosphate + Thiamin monophosphate  (cytosol)
   Genes: RGT18_RS06285 [WP_028077569_1] or RGT18_RS06575 [WP_028078224_1]

7. 2,3-dihydroxybenzoylserine hydrolase
   2,3-dihydroxybenzoylserine + H2O -> 2,3-Dihydroxybenzoate + L-Serine  (cytosol)

8. 2,3-dihydroxybenzoate adenylate synthase, EC 2.7.7.58
   2,3-Dihydroxybenzoate + ATP -> (2,3-Dihydroxybenzoyl)adenylate + Diphosphate  (cytosol)

9. Enterochelin synthase
   3 (2,3-Dihydroxybenzoyl)adenylate + 3 L-seryl-AMP -> 6 AMP + Enterochelin + 9 H+  (cytosol)

10. (L-seryl)adenylate synthase
   ATP + H+ + L-Serine <-> Diphosphate + L-seryl-AMP  (cytosol)
   Genes: RGT18_RS00855 [WP_028077529_1]

11. Dihydrofolate reductase, EC 1.5.1.3
   7,8-Dihydrofolate + H+ + NADPH <-> NADP+ + 5,6,7,8-Tetrahydrofolate  (cytosol)

12. 1-deoxy-D-xylulose 5-phosphate synthase, EC 2.2.1.7
   Glyceraldehyde 3-phosphate + H+ + Pyruvate -> CO2 + 1-deoxy-D-xylulose 5-phosphate  (cytosol)
   Genes: dxs [WP_028078634_1]

13. 1-deoxy-D-xylulose reductoisomerase, EC 1.1.1.267
   1-deoxy-D-xylulose 5-phosphate + H+ + NADPH -> 2-C-methyl-D-erythritol 4-phosphate + NADP+  (cytosol)
   Genes: RGT18_RS08665 [WP_028077965_1]

14. 2-C-methyl-D-erythritol 4-phosphate cytidylyltransferase, EC 2.7.7.60
   2-C-methyl-D-erythritol 4-phosphate + CTP + H+ -> 4-(cytidine 5'-diphospho)-2-C-methyl-D-erythritol + Diphosphate  (cytosol)
   Genes: ispD [WP_028078904_1]

15. 4-(cytidine 5'-diphospho)-2-C-methyl-D-erythritol kinase, EC 2.7.1.148
   4-(cytidine 5'-diphospho)-2-C-methyl-D-erythritol + ATP -> 2-phospho-4-(cytidine 5'-diphospho)-2-C-methyl-D-erythritol + ADP + H+  (cytosol)
   Genes: ispE [WP_028077408_1]

16. 2-C-methyl-D-erythritol 2,4-cyclodiphosphate synthase, EC 4.6.1.12
   2-phospho-4-(cytidine 5'-diphospho)-2-C-methyl-D-erythritol -> 2-C-methyl-D-erythritol 2,4-cyclodiphosphate + CMP  (cytosol)
   Genes: ispF [WP_028077537_1]

17. 2C-methyl-D-erythritol 2,4 cyclodiphosphate dehydratase
   2-C-methyl-D-erythritol 2,4-cyclodiphosphate + NADH -> 1-hydroxy-2-methyl-2-(E)-butenyl 4-diphosphate + H2O + NAD+  (cytosol)
   Genes: ispG [WP_028078859_1]

18. 1-hydroxy-2-methyl-2-(E)-butenyl 4-diphosphate reductase (dmpp), EC 1.17.1.2
   H+ + 1-hydroxy-2-methyl-2-(E)-butenyl 4-diphosphate + NADH -> Dimethylallyl diphosphate + H2O + NAD+  (cytosol)
   Genes: ispH [WP_028077284_1] or RGT18_RS11470 [WP_028078166_1]

19. Dimethylallyltranstransferase, EC 2.5.1.1
   Dimethylallyl diphosphate + Isopentenyl diphosphate -> Geranyl diphosphate + Diphosphate  (cytosol)
   Genes: RGT18_RS07165 [WP_037404254_1]

20. Geranyltranstransferase, EC 2.5.1.10
   Geranyl diphosphate + Isopentenyl diphosphate -> Farnesyl diphosphate + Diphosphate  (cytosol)
   Genes: RGT18_RS07165 [WP_037404254_1]

21. Octaprenyl pyrophosphate synthase, EC 2.5.1.90
   Farnesyl diphosphate + 5 Isopentenyl diphosphate -> All-trans-Octaprenyl diphosphate + 5 Diphosphate  (cytosol)

22. 1,4-dihydroxy-2-naphthoate octaprenyltransferase, EC 2.5.1.74
   1,4-Dihydroxy-2-naphthoate + H+ + All-trans-Octaprenyl diphosphate -> 2-Demethylmenaquinol 8 + CO2 + Diphosphate  (cytosol)

23. S-adenosylmethione:2-demthylmenaquinole methyltransferase (menaquinone 8), EC 2.1.1.163
   2-Demethylmenaquinol 8 + S-Adenosyl-L-methionine -> S-Adenosyl-L-homocysteine + H+ + Menaquinol 8  (cytosol)
   Genes: RGT18_RS10475 [WP_009346327_1] or RGT18_RS09965 [WP_028077443_1]

24. Undecaprenyl diphosphate synthase, EC 2.5.1, 2.5.1.31, 2.5.1.
   Farnesyl diphosphate + 8 Isopentenyl diphosphate -> 8 Diphosphate + Undecaprenyl diphosphate  (cytosol)
   Genes: RGT18_RS08675 [WP_028077967_1]

25. Isopentenyl-diphosphate D-isomerase, EC 5.3.3.2
   Isopentenyl diphosphate <-> Dimethylallyl diphosphate  (cytosol)
   Genes: RGT18_RS06715 [WP_028078781_1]

26. 1-hydroxy-2-methyl-2-(E)-butenyl 4-diphosphate reductase (ipdp), EC 1.17.1.2
   H+ + 1-hydroxy-2-methyl-2-(E)-butenyl 4-diphosphate + NADH -> H2O + Isopentenyl diphosphate + NAD+  (cytosol)
   Genes: ispH [WP_028077284_1] or RGT18_RS11470 [WP_028078166_1]

27. Thiazole phosphate synthesis
   ATP + Dehydroglycine + 1-deoxy-D-xylulose 5-phosphate + H+ + IscS with bound sulfur + NADPH -> 4-Methyl-5-(2-phosphoethyl)-thiazole + AMP + CO2 + 2 H2O + IscS sulfur acceptor protein + NADP+ + Diphosphate  (cytosol)

28. ISC Cysteine desulfuration
   L-Cysteine + IscS sulfur acceptor protein -> L-Alanine + IscS with bound sulfur  (cytosol)
   Genes: RGT18_RS06645 [WP_028078295_1]

29. GDP diphosphokinase, EC 2.7.6.5
   ATP + GDP -> AMP + H+ + Guanosine 3',5'-bis(diphosphate)  (cytosol)
   Genes: RGT18_RS07435 [WP_028077512_1]

30. Guanosine-3',5'-bis(diphosphate) 3'-diphosphatase, EC 3.1.7.2
   H2O + Guanosine 3',5'-bis(diphosphate) -> GDP + Diphosphate  (cytosol)

31. Glutathione oxidoreductase, EC 1.8.1.7
   Oxidized glutathione + H+ + NADPH <-> 2 Reduced glutathione + NADP+  (cytosol)
   Genes: RGT18_RS07595 [WP_028077487_1]

32. GTP diphosphokinase, EC 2.7.6.5
   ATP + GTP -> AMP + Guanosine 3'-diphosphate 5'-triphosphate + H+  (cytosol)
   Genes: RGT18_RS07435 [WP_028077512_1]

33. Guanosine-5'-triphosphate,3'-diphosphate diphosphatase, EC 3.6.1.40
   Guanosine 3'-diphosphate 5'-triphosphate + H2O -> H+ + Phosphate + Guanosine 3',5'-bis(diphosphate)  (cytosol)
   Genes: RGT18_RS08690 [WP_028077969_1]

34. 3-methyl-2-oxobutanoate hydroxymethyltransferase, EC 2.1.2.11
   3-Methyl-2-oxobutanoate + H2O + 5,10-Methylenetetrahydrofolate -> 2-Dehydropantoate + 5,6,7,8-Tetrahydrofolate  (cytosol)

35. 2-dehydropantoate 2-reductase, EC 1.1.1.169
   2-Dehydropantoate + H+ + NADPH -> NADP+ + (R)-Pantoate  (cytosol)
   Genes: RGT18_RS13050 [WP_028078755_1]

36. Pantothenate synthase, EC 6.3.2.1
   Beta-Alanine + ATP + (R)-Pantoate -> AMP + H+ + (R)-Pantothenate + Diphosphate  (cytosol)

37. Pantothenate kinase, EC 2.7.1.33
   ATP + (R)-Pantothenate -> D-4'-Phosphopantothenate + ADP + H+  (cytosol)
   Genes: udk [WP_006526470_1] or RGT18_RS02935 [WP_028078213_1]

38. Phosphopantothenate-cysteine ligase, EC 6.3.2.5
   D-4'-Phosphopantothenate + CTP + L-Cysteine -> N-((R)-4-Phosphopantothenoyl)-L-cysteine + CMP + H+ + Diphosphate  (cytosol)
   Genes: coaBC [WP_028078214_1]

39. Phosphopantothenoylcysteine decarboxylase, EC 4.1.1.36
   N-((R)-4-Phosphopantothenoyl)-L-cysteine + H+ -> CO2 + Pantetheine 4'-phosphate  (cytosol)
   Genes: coaBC [WP_028078214_1]

40. Pantetheine-phosphate adenylyltransferase, EC 2.7.7.3
   ATP + H+ + Pantetheine 4'-phosphate -> Dephospho-CoA + Diphosphate  (cytosol)
   Genes: coaD [WP_006525578_1]

41. Dephospho-CoA kinase, EC 2.7.1.24
   ATP + Dephospho-CoA -> ADP + CoA + H+  (cytosol)
   Genes: coaE [WP_028077957_1]

42. NAD diphosphatase, EC 3.6.1.9
   H2O + NAD+ -> AMP + 2 H+ + NMN  (cytosol)
   Genes: ligA [WP_028077703_1] or nudC [WP_028077872_1]

43. Nicotinamide-nucleotide adenylyltransferase, EC 2.7.7.18
   ATP + H+ + NMN -> NAD+ + Diphosphate  (cytosol)
   Genes: RGT18_RS06285 [WP_028077569_1]

44. NAD kinase, EC 2.7.1.23
   ATP + NAD+ -> ADP + H+ + NADP+  (cytosol)
   Genes: RGT18_RS00235 [WP_028077411_1]

45. NADP phosphatase, EC 3.1.3.-
   H2O + NADP+ -> NAD+ + Phosphate  (cytosol)

46. NAD synthase (nh3), EC 6.3.1.5
   ATP + Deamino-NAD+ + Ammonium -> AMP + H+ + NAD+ + Diphosphate  (cytosol)
   Genes: RGT18_RS08485 [WP_028078285_1]

47. Nicotinamidase, EC 3.5.1.19
   H2O + Nicotinamide -> Nicotinate + Ammonium  (cytosol)
   Genes: RGT18_RS08500 [WP_006525563_1]

48. Naphthoate synthase, EC 4.1.3.36
   O-Succinylbenzoyl-CoA -> CoA + 1,4-Dihydroxy-2-naphthoate  (cytosol)

49. Riboflavin kinase, EC 2.7.1.26
   ATP + Riboflavin -> ADP + FMN + H+  (cytosol)
   Genes: RGT18_RS06820 [WP_028077320_1]

50. FMN adenylyltransferase, EC 2.7.7.2
   ATP + FMN + H+ -> FAD + Diphosphate  (cytosol)
   Genes: RGT18_RS06820 [WP_028077320_1]

51. Tyrosine lyase, EC 4.1.99.19
   S-Adenosyl-L-methionine + NADPH + L-Tyrosine -> P-Cresol + 5'-Deoxyadenosine + Dehydroglycine + H+ + L-Methionine + NADP+  (cytosol)

52. 5'-deoxyadenosine nuclosidase
   5'-Deoxyadenosine + H2O -> 5'-deoxyribose + Adenine  (cytosol)
   Genes: WP_028077858.1

53. 4-Hydroxy-L-threonine kinase, EC 2.7.1
   4-Hydroxy-L-threonine + ATP -> ADP + H+ + O-Phospho-4-hydroxy-L-threonine  (cytosol)

54. 4-Hydroxy-L-threonine synthase, EC 4.2.3.1
   H2O + O-Phospho-4-hydroxy-L-threonine -> 4-Hydroxy-L-threonine + Phosphate  (cytosol)
   Genes: thrC [WP_028078419_1]

55. Pyridoxine 5-phosphate phosphatase, EC 3.1.3.74
   H2O + Pyridoxine 5'-phosphate -> Phosphate + Pyridoxine  (cytosol)
   Genes: RGT18_RS05025 [WP_028078601_1]

56. Pyridoxine kinase, EC 2.7.1.35
   ATP + Pyridoxine -> ADP + H+ + Pyridoxine 5'-phosphate  (cytosol)

57. Pyridoxal kinase, EC 2.7.1.35
   ATP + Pyridoxal -> ADP + H+ + Pyridoxal 5'-phosphate  (cytosol)

58. Pyridoxal 5-phosphate phosphatase, EC 3.1.3.74
   H2O + Pyridoxal 5'-phosphate -> Phosphate + Pyridoxal  (cytosol)
   Genes: RGT18_RS05025 [WP_028078601_1]

Genes: RGT18_RS06285, RGT18_RS06575, thrC, WP_028077858.1, RGT18_RS10475, RGT18_RS09965, ispE, RGT18_RS07165, ispH, RGT18_RS11470, coaE, RGT18_RS13050, RGT18_RS08665, dxs, RGT18_RS06820, RGT18_RS07435, RGT18_RS07595, RGT18_RS08690, RGT18_RS06645, RGT18_RS06715, ispG, ispF, ispD, ligA, nudC, RGT18_RS00235, RGT18_RS08485, RGT18_RS08500, RGT18_RS05025, RGT18_RS12715, udk, RGT18_RS02935, coaBC, coaD, RGT18_RS00855, RGT18_RS08675